Glycosylphosphatidylinositol (GPI)-anchor biosynthesis in Homo sapiens
Subsystem of Shen2019 (dwgoblue/SCOOTI), a genome-scale metabolic model of Homo sapiens. It holds 36 reactions and 23 genes.

reaction | equation | compartment | EC | gene rule | PMID
GlcN-acylPI mannosyltransferase, endoplasmic reticulum | 0.1 Dolichyl phosphate D-mannose, human liver homolog + glucosaminyl-acylphosphatidylinositol → 0.1 Dolichol phosphate, human liver homolog + H+ + mannosyl-glucosaminyl-acylphosphatidylinositiol (H2) | endoplasmic reticulum | - | PIGM and PIGX | -
H2 phosphoethanolaminyl transferase, endoplasmic reticulum | mannosyl-glucosaminyl-acylphosphatidylinositiol (H2) + phosphatidylethanolamine (homo sapiens) → diacylglycerol (homo sapiens) + phosphoethanolaminyl-mannosyl-glucosylaminyl-acylphosphatidylinositol (H5) | endoplasmic reticulum | - | PIGN or PIGN | -
H5 mannosyltransferase, endoplasmic reticulum | 0.1 Dolichyl phosphate D-mannose, human liver homolog + phosphoethanolaminyl-mannosyl-glucosylaminyl-acylphosphatidylinositol (H5) → 0.1 Dolichol phosphate, human liver homolog + H+ + (mannosyl),(phosphoethanolaminyl)-mannosyl-glucosylaminyl-acylphosphatidylinositol (B) | endoplasmic reticulum | - | PIGV | -
B mannosyltransferase, endoplasmic reticulum | 0.1 Dolichyl phosphate D-mannose, human liver homolog + (mannosyl),(phosphoethanolaminyl)-mannosyl-glucosylaminyl-acylphosphatidylinositol (B) → 0.1 Dolichol phosphate, human liver homolog + H+ + (dimannosyl),(phosphoethanolaminyl)-mannosyl-glucosylaminyl-acylphosphatidylinositol (H6) | endoplasmic reticulum | - | PIGB | -
H6 phosphoethanolaminyl transferase, endoplasmic reticulum | (dimannosyl),(phosphoethanolaminyl)-mannosyl-glucosylaminyl-acylphosphatidylinositol (H6) + phosphatidylethanolamine (homo sapiens) → diacylglycerol (homo sapiens) + (phosphoethanolaminyl-dimannosyl),(phosphoethanolaminyl)-mannosyl-glucosaminyl-acylphosphatidylinositol (H7) | endoplasmic reticulum | - | (PIGO and PIGF) or (PIGO and PIGF) or (PIGF and PIGO) or (PIGO and PIGF) | -
H7 phosphoethanolaminyl transferase, endoplasmic reticulum | (phosphoethanolaminyl-dimannosyl),(phosphoethanolaminyl)-mannosyl-glucosaminyl-acylphosphatidylinositol (H7) + phosphatidylethanolamine (homo sapiens) → diacylglycerol (homo sapiens) + glycophosphatidylinositol (GPI) anchor precursor (3-(phosphoethanolaminyl-mannosyl)-glucosaminyl-acylphosphatidylinositol) (H8) | endoplasmic reticulum | - | (PIGF and PIGG) or (PIGF and PIGG) | -
H8 mannosyltransferase, endoplasmic reticulum | 0.1 Dolichyl phosphate D-mannose, human liver homolog + glycophosphatidylinositol (GPI) anchor precursor (3-(phosphoethanolaminyl-mannosyl)-glucosaminyl-acylphosphatidylinositol) (H8) → 0.1 Dolichol phosphate, human liver homolog + H+ + mannosyl-3-(phosphoethanolaminyl-mannosyl)-glucosaminyl-acylphosphatidylinositol (M4A) | endoplasmic reticulum | - | PIGZ | -
M4A transamidase, endoplasmic reticulum | mannosyl-3-(phosphoethanolaminyl-mannosyl)-glucosaminyl-acylphosphatidylinositol (M4A) + glycophosphatidylinositol (GPI)-anchored protein precursor → glycophosphatidylinositol (GPI) signal sequence (C-terminal peptide) + mannosyl-3-(phosphoethanolaminyl-mannosyl)-glucosaminyl-acylphosphatidylinositol-Protein (M4A) | endoplasmic reticulum | - | PIGK and GPAA1 and PIGU and PIGS | -
H8 mannosyltransferase, endoplasmic reticulum | 0.1 Dolichyl phosphate D-mannose, human uterine homolog + glycophosphatidylinositol (GPI) anchor precursor (3-(phosphoethanolaminyl-mannosyl)-glucosaminyl-acylphosphatidylinositol) (H8) → 0.1 Dolichol phosphate, human uterine homolog + H+ + mannosyl-3-(phosphoethanolaminyl-mannosyl)-glucosaminyl-acylphosphatidylinositol (M4A) | endoplasmic reticulum | - | PIGZ | -
H8 transamidase, endoplasmic reticulum | glycophosphatidylinositol (GPI) anchor precursor (3-(phosphoethanolaminyl-mannosyl)-glucosaminyl-acylphosphatidylinositol) (H8) + glycophosphatidylinositol (GPI)-anchored protein precursor → glycophosphatidylinositol (GPI)-anchored protein + glycophosphatidylinositol (GPI) signal sequence (C-terminal peptide) | endoplasmic reticulum | - | PIGK and PIGU and GPAA1 and PIGS and PIGT | -
glycophosphatidylinositol (GPI) deacylase, endoplasmic reticulum | glycophosphatidylinositol (GPI)-anchored protein + H2O → deacylated-glycophosphatidylinositol (GPI)-anchored protein + H+ + Hexadecanoate (n-C16:0) | endoplasmic reticulum | - | PGAP1 | -
H7 mannosyltransferase, endoplasmic reticulum | 0.1 Dolichyl phosphate D-mannose, human liver homolog + (phosphoethanolaminyl-dimannosyl),(phosphoethanolaminyl)-mannosyl-glucosaminyl-acylphosphatidylinositol (H7) → 0.1 Dolichol phosphate, human liver homolog + H+ + ({[(mannosyl),(phosphoethanolaminyl)]-dimannosyl},{phosphoethanolaminyl})-mannosyl-glucosaminyl-acylphosphatidylinositol (M4B) | endoplasmic reticulum | - | PIGZ | -
M4B phosphoethanolaminyl transferase, endoplasmic reticulum | ({[(mannosyl),(phosphoethanolaminyl)]-dimannosyl},{phosphoethanolaminyl})-mannosyl-glucosaminyl-acylphosphatidylinositol (M4B) + phosphatidylethanolamine (homo sapiens) → diacylglycerol (homo sapiens) + mannosyl-3-(phosphoethanolaminyl-mannosyl)-glucosaminyl-acylphosphatidylinositol (M4A) | endoplasmic reticulum | - | (PIGF and PIGG) or (PIGF and PIGG) | -
M4B transamidase, endoplasmic reticulum | ({[(mannosyl),(phosphoethanolaminyl)]-dimannosyl},{phosphoethanolaminyl})-mannosyl-glucosaminyl-acylphosphatidylinositol (M4B) + glycophosphatidylinositol (GPI)-anchored protein precursor → glycophosphatidylinositol (GPI) signal sequence (C-terminal peptide) + ({[(mannosyl),(phosphoethanolaminyl)]-dimannosyl},{phosphoethanolaminyl})-mannosyl-glucosaminyl-acylphosphatidylinositol-Protein (M4B) | endoplasmic reticulum | - | PIGK and PIGU and GPAA1 and PIGS and PIGT | -
H7 mannosyltransferase, endoplasmic reticulum | 0.1 Dolichyl phosphate D-mannose, human uterine homolog + (phosphoethanolaminyl-dimannosyl),(phosphoethanolaminyl)-mannosyl-glucosaminyl-acylphosphatidylinositol (H7) → 0.1 Dolichol phosphate, human uterine homolog + H+ + ({[(mannosyl),(phosphoethanolaminyl)]-dimannosyl},{phosphoethanolaminyl})-mannosyl-glucosaminyl-acylphosphatidylinositol (M4B) | endoplasmic reticulum | - | PIGZ | -
H7' transamidase, endoplasmic reticulum | (phosphoethanolaminyl-dimannosyl),(phosphoethanolaminyl)-mannosyl-glucosaminyl-acylphosphatidylinositol (H7) + glycophosphatidylinositol (GPI)-anchored protein precursor → (phosphoethanolaminyl-dimannosyl),(phosphoethanolaminyl)-mannosyl-glucosaminyl-acylphosphatidylinositol + glycophosphatidylinositol (GPI) signal sequence (C-terminal peptide) | endoplasmic reticulum | - | PIGK and GPAA1 and PIGU and PIGS and PIGT | -
glycophosphatidylinositol (GPI) deacylase, endoplasmic reticulum | (phosphoethanolaminyl-dimannosyl),(phosphoethanolaminyl)-mannosyl-glucosaminyl-acylphosphatidylinositol + H2O → deacylated-(phosphoethanolaminyl-dimannosyl),(phosphoethanolaminyl)-mannosyl-glucosaminyl-acylphosphatidylinositol + H+ + Hexadecanoate (n-C16:0) | endoplasmic reticulum | - | PGAP1 | -
H6 mannosyltransferase, endoplasmic reticulum | 0.1 Dolichyl phosphate D-mannose, human liver homolog + (dimannosyl),(phosphoethanolaminyl)-mannosyl-glucosylaminyl-acylphosphatidylinositol (H6) → 0.1 Dolichol phosphate, human liver homolog + H+ + (trimannosyl),(phosphoethanolaminyl)-mannosyl-glucosaminyl-acylphosphatidylinositol (M4C) | endoplasmic reticulum | - | PIGZ | -
M4C phosphoethanolaminyl transferase, endoplasmic reticulum | (trimannosyl),(phosphoethanolaminyl)-mannosyl-glucosaminyl-acylphosphatidylinositol (M4C) + phosphatidylethanolamine (homo sapiens) → diacylglycerol (homo sapiens) + ({[(mannosyl),(phosphoethanolaminyl)]-dimannosyl},{phosphoethanolaminyl})-mannosyl-glucosaminyl-acylphosphatidylinositol (M4B) | endoplasmic reticulum | - | (PIGO and PIGF) or (PIGF and PIGO) or (PIGO and PIGF) or (PIGO and PIGF) | -
H6 mannosyltransferase, endoplasmic reticulum | 0.1 Dolichyl phosphate D-mannose, human uterine homolog + (dimannosyl),(phosphoethanolaminyl)-mannosyl-glucosylaminyl-acylphosphatidylinositol (H6) → 0.1 Dolichol phosphate, human uterine homolog + H+ + (trimannosyl),(phosphoethanolaminyl)-mannosyl-glucosaminyl-acylphosphatidylinositol (M4C) | endoplasmic reticulum | - | PIGZ | -
B mannosyltransferase, endoplasmic reticulum | 0.1 Dolichyl phosphate D-mannose, human uterine homolog + (mannosyl),(phosphoethanolaminyl)-mannosyl-glucosylaminyl-acylphosphatidylinositol (B) → 0.1 Dolichol phosphate, human uterine homolog + H+ + (dimannosyl),(phosphoethanolaminyl)-mannosyl-glucosylaminyl-acylphosphatidylinositol (H6) | endoplasmic reticulum | - | PIGB | -
H5 mannosyltransferase, endoplasmic reticulum | 0.1 Dolichyl phosphate D-mannose, human uterine homolog + phosphoethanolaminyl-mannosyl-glucosylaminyl-acylphosphatidylinositol (H5) → 0.1 Dolichol phosphate, human uterine homolog + H+ + (mannosyl),(phosphoethanolaminyl)-mannosyl-glucosylaminyl-acylphosphatidylinositol (B) | endoplasmic reticulum | - | PIGV | -
H2 mannosyltransferase, endoplasmic reticulum | 0.1 Dolichyl phosphate D-mannose, human liver homolog + mannosyl-glucosaminyl-acylphosphatidylinositiol (H2) → 0.1 Dolichol phosphate, human liver homolog + H+ + dimannosyl-glucosaminyl-acylphosphatidylinositol (H3) | endoplasmic reticulum | - | PIGV | -
H3 phosphoethanolaminyl transferase, endoplasmic reticulum | dimannosyl-glucosaminyl-acylphosphatidylinositol (H3) + phosphatidylethanolamine (homo sapiens) → diacylglycerol (homo sapiens) + (mannosyl),(phosphoethanolaminyl)-mannosyl-glucosylaminyl-acylphosphatidylinositol (B) | endoplasmic reticulum | - | PIGN or PIGN | -
H3 mannosyltransferase, endoplasmic reticulum | 0.1 Dolichyl phosphate D-mannose, human liver homolog + dimannosyl-glucosaminyl-acylphosphatidylinositol (H3) → 0.1 Dolichol phosphate, human liver homolog + H+ + trimannosyl-glucosaminyl-acylphosphatidylinositol (H4) | endoplasmic reticulum | - | PIGB | -
H4 phosphoethanolaminyl transferase, endoplasmic reticulum | trimannosyl-glucosaminyl-acylphosphatidylinositol (H4) + phosphatidylethanolamine (homo sapiens) → diacylglycerol (homo sapiens) + phosphoethanolaminyl-trimannosyl-glucosaminyl-acylphosphatidylinositol (H6') | endoplasmic reticulum | - | (PIGO and PIGF) or (PIGO and PIGF) or (PIGF and PIGO) or (PIGO and PIGF) | -
H6' phosphoethanolaminyl transferase, endoplasmic reticulum | phosphoethanolaminyl-trimannosyl-glucosaminyl-acylphosphatidylinositol (H6') + phosphatidylethanolamine (homo sapiens) → diacylglycerol (homo sapiens) + (phosphoethanolaminyl-mannosyl),(phosphoethanolaminyl)-dimannosyl-glucosaminyl-acylphosphatidylinositol (H7') | endoplasmic reticulum | - | (PIGF and PIGG) or (PIGF and PIGG) | -
H7' phosphoethanolaminyl transferase, endoplasmic reticulum | (phosphoethanolaminyl-mannosyl),(phosphoethanolaminyl)-dimannosyl-glucosaminyl-acylphosphatidylinositol (H7') + phosphatidylethanolamine (homo sapiens) → diacylglycerol (homo sapiens) + glycophosphatidylinositol (GPI) anchor precursor (3-(phosphoethanolaminyl-mannosyl)-glucosaminyl-acylphosphatidylinositol) (H8) | endoplasmic reticulum | - | PIGN or PIGN | -
H6' phosphoethanolaminyl transferase, endoplasmic reticulum | phosphoethanolaminyl-trimannosyl-glucosaminyl-acylphosphatidylinositol (H6') + phosphatidylethanolamine (homo sapiens) → diacylglycerol (homo sapiens) + (phosphoethanolaminyl-dimannosyl),(phosphoethanolaminyl)-mannosyl-glucosaminyl-acylphosphatidylinositol (H7) | endoplasmic reticulum | - | PIGN or PIGN | -
H4 phosphoethanolaminyl transferase, endoplasmic reticulum | trimannosyl-glucosaminyl-acylphosphatidylinositol (H4) + phosphatidylethanolamine (homo sapiens) → diacylglycerol (homo sapiens) + (dimannosyl),(phosphoethanolaminyl)-mannosyl-glucosylaminyl-acylphosphatidylinositol (H6) | endoplasmic reticulum | - | PIGN or PIGN | -
H3 mannosyltransferase, endoplasmic reticulum | 0.1 Dolichyl phosphate D-mannose, human uterine homolog + dimannosyl-glucosaminyl-acylphosphatidylinositol (H3) → 0.1 Dolichol phosphate, human uterine homolog + H+ + trimannosyl-glucosaminyl-acylphosphatidylinositol (H4) | endoplasmic reticulum | - | PIGB | -
H2 mannosyltransferase, endoplasmic reticulum | 0.1 Dolichyl phosphate D-mannose, human uterine homolog + mannosyl-glucosaminyl-acylphosphatidylinositiol (H2) → 0.1 Dolichol phosphate, human uterine homolog + H+ + dimannosyl-glucosaminyl-acylphosphatidylinositol (H3) | endoplasmic reticulum | - | PIGV | -
GlcN-acylPI mannosyltransferase, endoplasmic reticulum | 0.1 Dolichyl phosphate D-mannose, human uterine homolog + glucosaminyl-acylphosphatidylinositol → 0.1 Dolichol phosphate, human uterine homolog + H+ + mannosyl-glucosaminyl-acylphosphatidylinositiol (H2) | endoplasmic reticulum | - | PIGM and PIGX | -
phosphatidylinositol N-acetylglucosaminyltransferase | phosphatidylinositol (homo sapiens) + UDP-N-acetyl-D-glucosamine → N-Acetyl-D-glucosaminylphosphatidylinositol + H+ + UDP | cytosol | - | (PIGC and PIGP and PIGH and PIGA and PIGQ and DPM2) or (PIGC and PIGP and PIGH and PIGQ and PIGA and DPM2) or (PIGP and PIGQ and PIGA and PIGH and PIGC and DPM2) or (PIGP and PIGA and PIGH and PIGQ and DPM2 and PIGC) or (PIGP and PIGQ and PIGA and PIGH and PIGC and DPM2) or (PIGC and PIGP and PIGQ and PIGA and PIGH and DPM2) or (PIGP and PIGQ and PIGA and PIGH and PIGC and DPM2) or (PIGP and PIGQ and PIGA and PIGH and DPM2 and PIGC) or (PIGP and PIGQ and PIGA and PIGH and PIGC and DPM2) or (PIGP and PIGA and PIGH and PIGQ and PIGC and DPM2) or (PIGP and PIGH and PIGQ and PIGA and DPM2 and PIGC) or (PIGC and PIGP and PIGQ and PIGA and PIGH and DPM2) or (PIGP and PIGQ and PIGA and PIGH and DPM2 and PIGC) or (PIGC and PIGP and PIGA and PIGH and PIGQ and DPM2) or (PIGP and PIGA and PIGH and PIGQ and DPM2 and PIGC) or (PIGP and PIGA and PIGH and PIGQ and DPM2 and PIGC) or (PIGC and PIGP and PIGQ and PIGA and PIGH and DPM2) or (PIGC and PIGP and PIGQ and PIGH and PIGA and DPM2) or (PIGC and PIGQ and PIGP and PIGA and PIGH and DPM2) or (PIGC and PIGQ and PIGP and PIGA and PIGH and DPM2) or (PIGP and PIGH and PIGA and PIGQ and DPM2 and PIGC) or (PIGP and PIGA and PIGH and PIGQ and DPM2 and PIGC) or (PIGC and PIGP and PIGH and PIGA and PIGQ and DPM2) or (PIGP and PIGQ and PIGH and PIGA and PIGC and DPM2) or (PIGC and PIGP and PIGQ and PIGH and PIGA and DPM2) or (PIGP and PIGQ and PIGA and PIGH and DPM2 and PIGC) or (PIGC and PIGP and PIGA and PIGH and PIGQ and DPM2) or (PIGP and PIGH and PIGA and PIGQ and PIGC and DPM2) or (PIGC and PIGP and PIGA and PIGH and PIGQ and DPM2) or (PIGC and PIGP and PIGQ and PIGA and PIGH and DPM2) or (PIGC and PIGP and PIGA and PIGH and PIGQ and DPM2) or (PIGC and PIGP and PIGQ and PIGA and PIGH and DPM2) or (PIGC and PIGP and PIGA and PIGQ and PIGH and DPM2) or (PIGP and PIGA and PIGQ and PIGH and DPM2 and PIGC) or (PIGP and PIGQ and PIGA and PIGH and DPM2 and PIGC) or (PIGP and PIGQ and PIGA and PIGH and DPM2 and PIGC) or (PIGP and PIGA and PIGH and PIGQ and PIGC and DPM2) or (PIGC and PIGP and PIGQ and PIGA and PIGH and DPM2) or (PIGP and PIGQ and PIGA and PIGH and DPM2 and PIGC) or (PIGP and PIGA and PIGQ and PIGH and PIGC and DPM2) or (PIGQ and PIGP and PIGA and PIGH and PIGC and DPM2) or (PIGC and PIGQ and PIGP and PIGA and PIGH and DPM2) or (PIGP and PIGA and PIGH and PIGQ and DPM2 and PIGC) or (PIGC and PIGQ and PIGP and PIGA and PIGH and DPM2) or (PIGC and PIGP and PIGQ and PIGA and PIGH and DPM2) or (PIGP and PIGA and PIGQ and PIGH and PIGC and DPM2) or (PIGC and PIGP and PIGQ and PIGA and PIGH and DPM2) or (PIGP and PIGH and PIGQ and PIGA and PIGC and DPM2) or (PIGC and PIGP and PIGQ and PIGA and PIGH and DPM2) or (PIGP and PIGC and PIGQ and PIGA and PIGH and DPM2) or (PIGP and PIGA and PIGH and PIGQ and DPM2 and PIGC) or (PIGP and PIGQ and PIGH and PIGA and PIGC and DPM2) or (PIGP and PIGA and PIGH and PIGQ and DPM2 and PIGC) or (PIGC and PIGP and PIGA and PIGH and PIGQ and DPM2) or (PIGQ and PIGP and PIGA and PIGH and PIGC and DPM2) or (PIGP and PIGQ and PIGA and PIGH and DPM2 and PIGC) or (PIGP and PIGH and PIGA and PIGQ and DPM2 and PIGC) or (PIGQ and PIGP and PIGA and PIGH and DPM2 and PIGC) or (PIGC and PIGP and PIGA and PIGH and PIGQ and DPM2) or (PIGC and PIGP and PIGQ and PIGA and PIGH and DPM2) or (PIGC and PIGP and PIGA and PIGH and PIGQ and DPM2) or (PIGC and PIGP and PIGH and PIGA and PIGQ and DPM2) or (PIGC and PIGP and PIGA and PIGQ and PIGH and DPM2) or (PIGP and PIGQ and PIGH and PIGA and DPM2 and PIGC) or (PIGQ and PIGP and PIGH and PIGA and PIGC and DPM2) or (PIGC and PIGP and PIGA and PIGQ and PIGH and DPM2) or (PIGC and PIGP and PIGQ and PIGH and PIGA and DPM2) or (PIGC and PIGP and PIGA and PIGH and PIGQ and DPM2) or (PIGC and PIGQ and PIGP and PIGA and PIGH and DPM2) or (PIGC and PIGP and PIGQ and PIGA and PIGH and DPM2) or (PIGP and PIGQ and PIGH and PIGA and DPM2 and PIGC) or (PIGC and PIGP and PIGA and PIGQ and PIGH and DPM2) | -
N-acetylglucosaminylphosphatidylinositol deacetylase | N-Acetyl-D-glucosaminylphosphatidylinositol + H2O → Acetate + D-glucosaminylphosphatidylinositol | cytosol | 3.5.1.89 | PIGL | -
glucosaminylphosphatidyl inositol acetyltransferase | D-glucosaminylphosphatidylinositol + Palmitoyl-CoA (n-C16:0CoA) → Coenzyme A + glucosaminyl-acylphosphatidylinositol | cytosol | - | PIGW | -

Genes: PIGL, PIGB, PIGW, PGAP1, PIGM, PIGX, PIGN, PIGV, PIGO, PIGF, PIGZ, PIGG, PIGK, GPAA1, PIGU, PIGS, PIGT, PIGC, PIGP, PIGH, PIGA, PIGQ, DPM2